One subsystem of Gut microbiome atlas model msp_0621, a genome-scale metabolic model of Intestinibacter bartlettii (metagenomic species pangenome msp_0621): 21 reactions.
The model file names no subsystems; reactions are grouped by the subsystem or pathway that their identifiers have in BiGG, VMH, KEGG or MetaCyc, so a group may be only a fragment of its pathway.

1. sn-Glycero-3-phosphocholine glycerophosphohydrolase, EC 3.1.4.2, 3.1.4.46
   H2O + Glycerophosphocholine -> Glycerol-3-phosphate + Choline  (cytosol)

2. sn-Glycerol-3-phosphate:(acceptor) 2-oxidoreductase, EC 1.1.99.5
   FAD + Glycerol-3-phosphate <-> Glycerone-phosphate + FADH2  (cytosol)

3. sn-Glycerol-3-phosphate:NAD+ 2-oxidoreductase, EC 1.1.1.8, 1.1.1.94, 1.1.1.261
   NADH + H+ + Glycerone-phosphate -> NAD + Glycerol-3-phosphate  (cytosol)

4. CDPdiacylglycerol:sn-glycerol-3-phosphate 3-phosphatidyltransferase, EC 2.7.8.5
   Glycerol-3-phosphate + CDP-diacylglycerol -> CMP + Phosphatidylglycerophosphate  (cytosol)

5. Phosphatidylglycerophosphate phosphohydrolase, EC 3.1.3.27
   H2O + Phosphatidylglycerophosphate -> Phosphate + H+ + Phosphatidylglycerol  (cytosol)

6. Phosphatidylglycerol cholinephosphohydrolase, EC 3.1.4.3
   H2O + Phosphatidylglycerol -> Glycerol-3-phosphate + 1,2-Diacyl-sn-glycerol  (cytosol)

7. rxn06081, EC 2.7.8.-
   CDP-diacylglycerol + Phosphatidylglycerol -> CMP + Cardiolipin  (cytosol)

8. cardiolipin synthase, EC 2.7.8.-
   2 Phosphatidylglycerol <-> Glycerol + Cardiolipin  (cytosol)

9. sn-Glycero-3-phosphoethanolamine glycerophosphohydrolase, EC 3.1.4.2, 3.1.4.46
   H2O + Glycerophosphoethanolamine -> Glycerol-3-phosphate + Aminoethanol  (cytosol)

10. Ethanolamine ammonia-lyase, EC 4.3.1.7
   Aminoethanol -> NH3 + Acetaldehyde  (cytosol)

11. Phosphatidylcholine cholinephosphohydrolase, EC 3.1.4.3
   H2O + Lecithin -> Phosphocholine + 1,2-Diacyl-sn-glycerol  (cytosol)

12. CTP:choline-phosphate cytidylyltransferase, EC 2.7.7.15
   CTP + Phosphocholine <-> PPi + CDPcholine  (cytosol)

13. S-Adenosyl-L-methionine:phosphodimethylethanolamine, EC 2.1.1.103
   S-Adenosyl-homocysteine + H+ + Phosphocholine -> S-Adenosyl-L-methionine + Phosphodimethylethanolamine  (cytosol)

14. S-Adenosyl-L-methionine:ethanolamine-phosphate N-methyltransferase, EC 2.1.1.103
   S-Adenosyl-L-methionine + Phosphoethanolamine -> S-Adenosyl-homocysteine + H+ + N-Methylethanolamine phosphate  (cytosol)

15. S-Adenosyl-L-methionine:phosphatidyl-N-methylethanolamine, EC 2.1.1.71
   S-Adenosyl-homocysteine + H+ + Lecithin -> S-Adenosyl-L-methionine + Phosphatidyl-N-dimethylethanolamine  (cytosol)

16. S-Adenosyl-L-methionine:methylethanolamine phosphate, EC 2.1.1.103
   S-Adenosyl-L-methionine + N-Methylethanolamine phosphate -> S-Adenosyl-homocysteine + H+ + Phosphodimethylethanolamine  (cytosol)

17. S-Adenosyl-L-methionine:phosphatidyl-N-methylethanolamine, EC 2.1.1.71
   S-Adenosyl-L-methionine + Phosphatidyl-N-methylethanolamine <-> S-Adenosyl-homocysteine + Phosphatidyl-N-dimethylethanolamine  (cytosol)

18. S-Adenosyl-L-methionine:phosphatidylethanolamine N-methyltransferase, EC 2.1.1.17
   S-Adenosyl-L-methionine + Phosphatidylethanolamine -> S-Adenosyl-homocysteine + H+ + Phosphatidyl-N-methylethanolamine  (cytosol)

19. CTP:phosphatidate cytidyltransferase, EC 2.7.7.41
   CTP + 1,2-diacyl-sn-glycerol 3-phosphate <-> PPi + CDP-diacylglycerol  (cytosol)

20. Phsophatidyl-L-serine carboxy-lyase, EC 4.1.1.65
   H+ + ps_BS -> CO2 + Phosphatidylethanolamine  (cytosol)

21. Phosphatidylethanolamine cholinephosphohydrolase, EC 3.1.4.3
   H2O + H+ + Phosphatidylethanolamine -> Phosphoethanolamine + 1,2-Diacyl-sn-glycerol  (cytosol)

Subsystem: Glycerophospholipid metabolism